Sulfur cycle - Acanthamoeba castellanii
KEGG pathway acan01320
Organism: Acanthamoeba castellanii (Eukaryotes > Protists > Amoebozoa > Acanthamoeba)
Projected from a reference pathway through KEGG orthologs, so not all of it need apply to this organism.
Class: Pathway map

[Reactions]
  Sulfate => Adenylyl sulfate. ATP + Sulfate <=> Diphosphate + Adenylyl sulfate (R00529, EC 2.7.7.4). Catalysed by sulfate adenylyltransferase: ACA1_383580.
  Adenylyl sulfate => 3'-Phosphoadenylyl sulfate. ATP + Adenylyl sulfate <=> ADP + 3'-Phosphoadenylyl sulfate (R00509, EC 2.7.1.25). Catalysed by adenylylsulfate kinase: ACA1_361160.
  Sulfite => Hydrogen sulfide. Hydrogen sulfide + 3 NADP+ + 3 H2O <=> Sulfite + 3 NADPH + 3 H+ (R00858, EC 1.8.1.2). Catalysed by sulfite reductase (NADPH) flavoprotein alpha-component: ACA1_309620.
  Hydrogen sulfide => L-Cysteine. O-Acetyl-L-serine + Hydrogen sulfide <=> L-Cysteine + Acetate (R00897, EC 2.5.1.47). Catalysed by cysteine synthase: ACA1_074410, ACA1_183070.
